Biotin metabolism in Bacillus cereus NC7401
Subsystem of Path2Models BMID000000140263, a genome-scale metabolic model of Bacillus cereus NC7401. It holds 18 reactions and 24 genes.
The model assigns no subsystems; reactions are grouped by the KEGG pathway of their KEGG reaction, so a group may be only a fragment of its pathway. Arrows are two-way because the pipeline did not curate directions.

1. Biotinyl-5'-AMP:apo-[carboxylase] ligase (AMP-forming) (MNXR48741_i), EC 6.3.4.10, 6.3.4.11, 6.3.4.15, 6.3.4.9
   H(+) + AMP + Holo-[carboxylase] ⇌ biotinyl-5'-AMP + Apo-[carboxylase]  (intracellular)
   Genes: BCN_1520
   KEGG R05145

2. biotin:CoA ligase (AMP-forming) (MNXR934_i), EC 6.2.1.11, 6.3.4.10, 6.3.4.11, 6.3.4.15, 6.3.4.9
   H(+) + ATP + biotin ⇌ diphosphate(3-) + biotinyl-5'-AMP  (intracellular)
   Genes: BCN_1520
   KEGG R01074

3. 6-Carboxyhyxanoate:CoA ligase (AMP-forming) (MNXR1141_i), EC 6.2.1.14
   diphosphate(3-) + AMP + pimeloyl-CoA(5-) ⇌ CoA + pimelate(2-) + ATP  (intracellular)
   Genes: MetaCyc_GJ71_681_MONOMER
   KEGG R03209

4. 7,8-Diaminononanoate:carbon-dioxide cyclo-ligase (MNXR1455_i), EC 6.3.3.3
   3 H(+) + dethiobiotin(1-) + ADP + phosphate ⇌ 7,8-diaminononanoate cation + CO(2) + ATP  (intracellular)
   Genes: BCN_4034 or MetaCyc_GJ71_4141_MONOMER
   KEGG R03182

5. 6-Carboxyhexanoyl-CoA:L-alanine C-carboxyhexanoyltransferase (decarboxylating) (MNXR733_i), EC 2.3.1.47
   H(+) + L-alanine zwitterion + pimeloyl-CoA(5-) ⇌ 8-amino-7-oxononanoic acid zwitterion + CoA + CO(2)  (intracellular)
   Genes: BCN_4033 or MetaCyc_GJ71_681_MONOMER or MetaCyc_GJ71_4140_MONOMER
   KEGG R03210

6. S-Adenosyl-L-methionine:8-amino-7-oxononanoate aminotransferase (MNXR700_i), EC 2.6.1.62
   8-amino-7-oxononanoic acid zwitterion + S-adenosyl-L-methionine ⇌ 7,8-diaminononanoate cation + S-adenosyl-4-methylthio-2-oxobutanoate  (intracellular)
   Genes: BCN_4035 or MetaCyc_GJ71_1696_MONOMER or MetaCyc_GJ71_4142_MONOMER
   KEGG R03231

7. RXN-11484.c (MNXR61376_i), EC 2.3.1.47
   8-amino-7-oxononanoic acid zwitterion + CO(2) + holo-[acyl-carrier protein] ⇌ Pimelyl-[acyl-carrier protein] + L-alanine zwitterion  (intracellular)
   Genes: BCN_4033
   KEGG R10124

8. pimelyl-[acyl-carrier protein] methyl ester hydrolase (MNXR9407_i), EC 3.1.1.85
   Pimelyl-[acyl-carrier protein] + methanol ⇌ Pimelyl-[acyl-carrier protein] methyl ester + H2O  (intracellular)
   Genes: BCN_4032
   KEGG R09725

9. pimelyl-[acyl-carrier protein]-methyl-ester:NADP+ oxidoreductase (MNXR61374_i), EC 1.3.1.10
   H(+) + NADPH + Enoylpimeloyl-[acp] methyl ester ⇌ Pimelyl-[acyl-carrier protein] methyl ester + NADP(+)  (intracellular)
   Genes: BCN_1197
   KEGG R10122

10. 3-hydroxyglutaryl-[acp]-methyl-ester:NADP+ oxidoreductase (MNXR61368_i), EC 1.1.1.100
   H(+) + NADPH + 3-Ketoglutaryl-[acp] methyl ester ⇌ NADP(+) + 3-Hydroxyglutaryl-[acp] methyl ester  (intracellular)
   Genes: BCN_0171 or BCN_1878 or BCN_3156 or BCN_3210 or BCN_3365 or BCN_3614 or BCN_3680 or BCN_4527
   KEGG R10116

11. 3-hydroxyglutaryl-[acp]-methyl-ester hydro-lyase (MNXR61369_i), EC 4.2.1.59
   H2O + Enoylglutaryl-[acp] methyl ester ⇌ 3-Hydroxyglutaryl-[acp] methyl ester  (intracellular)
   Genes: BCN_2759 or BCN_5206
   KEGG R10117

12. glutaryl-[acp]-methyl-ester:NADP+ oxidoreductase (MNXR61370_i), EC 1.3.1.10
   H(+) + NADPH + Enoylglutaryl-[acp] methyl ester ⇌ NADP(+) + Glutaryl-[acp] methyl ester  (intracellular)
   Genes: BCN_1197
   KEGG R10118

13. glutaryl-[acp]-methyl-ester:malonyl-[acyl-carrier protein] C-acyltransferase (decarboxylating) (MNXR61371_i), EC 2.3.1.179, 2.3.1.41
   CO(2) + holo-[acyl-carrier protein] + 3-Ketopimeloyl-[acp] methyl ester ⇌ carboxyacetyl-[acyl-carrier protein] + Glutaryl-[acp] methyl ester  (intracellular)
   Genes: BCN_1153
   KEGG R10119

14. S-adenosyl-L-methionine:malonyl-CoA O-methyltransferase (MNXR61181_i), EC 2.1.1.197
   H(+) + S-adenosyl-L-homocysteine + Malonyl-[acp] methyl ester ⇌ S-adenosyl-L-methionine + carboxyacetyl-[acyl-carrier protein]  (intracellular)
   Genes: BCN_4031
   KEGG R09543

15. dethiobiotin:sulfur sulfurtransferase (MNXR59220_i), EC 2.8.1.6
   2 H(+) + dethiobiotin(1-) + 2 S-adenosyl-L-methionine + 2 e(-) + a sulfur acceptor ⇌ biotin + 2 5'-deoxyadenosine + 2 L-methionine zwitterion  (intracellular)
   Genes: BCN_4030
   KEGG R01078

16. malonyl-[acyl-carrier protein]-methyl-ester:malonyl-[acyl-carrier protein] C-acyltransferase (MNXR61367_i), EC 2.3.1.179, 2.3.1.41
   CO(2) + holo-[acyl-carrier protein] + 3-Ketoglutaryl-[acp] methyl ester ⇌ carboxyacetyl-[acyl-carrier protein] + Malonyl-[acp] methyl ester  (intracellular)
   Genes: BCN_1153
   KEGG R10115

17. 3-hydroxypimeloyl-[acp]-methyl-ester:NADP+ oxidoreductase (MNXR61372_i), EC 1.1.1.100
   H(+) + NADPH + 3-Ketopimeloyl-[acp] methyl ester ⇌ NADP(+) + 3-Hydroxypimeloyl-[acp] methyl ester  (intracellular)
   Genes: BCN_0171 or BCN_1878 or BCN_3156 or BCN_3210 or BCN_3365 or BCN_3614 or BCN_3680 or BCN_4527
   KEGG R10120

18. 3-hydroxypimeloyl-[acp]-methyl-ester hydro-lyase (MNXR61373_i), EC 4.2.1.59
   H2O + Enoylpimeloyl-[acp] methyl ester ⇌ 3-Hydroxypimeloyl-[acp] methyl ester  (intracellular)
   Genes: BCN_2759 or BCN_5206
   KEGG R10121